Nitrogen metabolism in Pseudomonas aeruginosa PAO1
Subsystem of AGORA2 Pseudomonas aeruginosa PAO1, a genome-scale metabolic model of Pseudomonas aeruginosa PAO1, version 2.01. It holds 14 reactions and 9 genes.
Reactions are grouped by the subsystem they have in other AGORA2 strains.

1. N-(Carboxyaminomethyl)urea aminohydrolase (CAMUAH)
   2 H+ + N-(Carboxyaminomethyl)urea <-> CO2 + N-(Aminomethyl)urea  (cytoplasm)
   Genes: DW52_RS0108600 or WP_003114681.1

2. N-(Aminomethyl)urea aminohydrolase (AMUAH)
   H2O + N-(Aminomethyl)urea <-> N-(Hydroxymethyl)urea + Ammonium  (cytoplasm)
   Genes: WP_003114681.1 or DW52_RS0108600

3. carbamate hydro-lyase (CBMTHL), EC 4.2.1.104
   Cyanate + H2O -> Carbamate  (cytoplasm)
   Genes: WP_003088707.1 or DW52_RS0111600

4. carbamate hydro-lyase (CBMTHL2), EC 4.2.1.104
   Carbamate + 2 H+ <-> CO2 + Ammonium  (cytoplasm)
   Genes: DW52_RS0111600 or WP_003088707.1

5. Cyanate C-N-lyase (CYNTCNL)
   Cyanate + H+ + Bicarbonate <-> Carbamate + CO2  (cytoplasm)
   Genes: WP_003088707.1 or DW52_RS0111600

6. Nitrogen:(NAD) oxidoreductase (N2O-forming) (N2OFO), EC 1.7.2.4
   H+ + Nitrous oxide + NADH -> H2O + Nitrogen + NAD+  (cytoplasm)
   Genes: DW52_RS0119600

7. Cytochrome cd1 nitrite reductase (EC:1.7.2.1) (NIR)
   Ferricytochrome c + H2O + Nitric oxide <-> Ferrocytochrome C + 2 H+ + Nitrite  (cytoplasm)
   Genes: 208964.12.548_47.peg

8. nitric oxide dioxygenase (NODOx), EC 1.14.12.17
   NADH + 2 Nitric oxide + 2 O2 -> H+ + NAD+ + 2 Nitrate  (cytoplasm)
   Genes: 208964.12.2788_88.peg

9. nitrate reductase NADH (NTRARx), EC 1.7.1.1
   H+ + NADH + Nitrate -> H2O + NAD+ + Nitrite  (cytoplasm)
   Genes: 208964.12.1844_34.peg

10. nitrate reductase NADPH (NTRARy), EC 1.7.1.3
   H+ + NADPH + Nitrate -> H2O + NADP+ + Nitrite  (cytoplasm)
   Genes: 208964.12.1844_34.peg

11. nitric oxide dioxygenase (NODOy), EC 1.14.12.17
   NADPH + 2 Nitric oxide + 2 O2 -> H+ + NADP+ + 2 Nitrate  (cytoplasm)
   Genes: 208964.12.2788_88.peg

12. Ureidoglycolate hydrolase (UGLYCH), EC 3.5.3.19
   H2O + 2 H+ + (-)-Ureidoglycolate -> CO2 + glyoxylate + 2 Ammonium  (cytoplasm)
   Genes: DW52_RS0108595

13. Nitrous-oxide:(acceptor) oxidoreductase (NO-forming), periplasmatic (N2OOpp)
   Menaquinol 8 [cytoplasm] + 2 Nitric oxide [periplasm] <-> H2O [periplasm] + Menaquinone 8 [cytoplasm] + Nitrous oxide [periplasm]

14. Nitrous-oxide reductase (Menaquinol), periplasmatic (N2Ormqpp)
   Menaquinone 8 [cytoplasm] + Nitrous oxide [periplasm] -> H2O [periplasm] + Menaquinol 8 [cytoplasm] + Nitrogen [periplasm]

Genes: WP_003114681.1, DW52_RS0108600, WP_003088707.1, DW52_RS0111600, DW52_RS0119600, 208964.12.548_47.peg, 208964.12.2788_88.peg, 208964.12.1844_34.peg, DW52_RS0108595